One subsystem of AGORA2 Campylobacter coli H8, a genome-scale metabolic model of Campylobacter coli H8, version 2.01: 10 reactions and 1 gene.

1. Cobinamide adenyltransferase, EC 2.5.1.17
   ATP + Cobinamide + proton <-> Adenosyl cobinamide + triphosphate(5-)  (cytosol)
   MetaNetX MNXR81868

2. Adenosyl cobinamide kinase, EC 2.7.1.156
   Adenosyl cobinamide + ATP -> Adenosyl cobinamide phosphate + ADP + proton  (cytosol)
   MetaNetX MNXR81559

3. Adenosyl cobinamide phosphate guanyltransferase, EC 2.7.1.156
   Adenosyl cobinamide phosphate + GTP + proton -> Adenosine-GDP-cobinamide + Diphosphate  (cytosol)
   MetaNetX MNXR356

4. Adenosylcobalamin 5-phosphate synthase, EC 3.1.3.73
   Adenosine-GDP-cobinamide + N1-(alpha-D-ribosyl)-5,6-dimethylbenzimidazole -> Adenosylcobalamin + GMP + proton  (cytosol)
   MetaNetX MNXR81563

5. Oxygen Independent coproporphyrinogen-III oxidase, EC 1.3.99.22
   2 S-Adenosyl-L-methionine + Coproporphyrinogen III -> 2 Carbon dioxide + 2 5-Deoxyadenosine + 2 L-methionine + Protoporphyrinogen IX  (cytosol)
   Genes: CCO93_RS03425
   MetaNetX MNXR1273

6. protoporphyrinogen oxidase (anaerobic), EC 1.3.3.4
   3 Fumarate + Protoporphyrinogen IX -> Protoporphyrin + 3 Succinate  (cytosol)
   MetaNetX MNXR69778

7. alpha-ribazole 5-phosphate phosphatase, EC 3.1.3.-
   N1-(5-Phospho-alpha-D-ribosyl)-5,6-dimethylbenzimidazole + Water -> hydrogenphosphate + N1-(alpha-D-ribosyl)-5,6-dimethylbenzimidazole  (cytosol)
   MetaNetX MNXR4671

8. uroporphyrinogen methyltransferase, EC 2.1.1.107
   2 S-Adenosyl-L-methionine + Uroporphyrinogen III -> 2 S-Adenosyl-L-homocysteine + dihydrosirohydrochlorin + proton  (cytosol)
   MetaNetX MNXR5286

9. sirohydrochlorin dehydrogenase (NAD), EC 1.3.1.76, 2.1.1.107
   dihydrosirohydrochlorin + Nicotinamide adenine dinucleotide -> proton + Nicotinamide adenine dinucleotide - reduced + sirohydrochlorin  (cytosol)
   MetaNetX MNXR69898

10. sirohydrochlorin ferrochelatase, EC 2.1.1.107, 1.3.1.76, 4.99.1.4
   Fe2+ + sirohydrochlorin -> 3 proton + Siroheme  (cytosol)
   MetaNetX MNXR69900

Subsystem: Vitamin B12 metabolism